KBase model GCF_000019405.1: Lipopolysaccharide Biosynthesis / Recycling
Organism: Histophilus somni 2336
10 reactions and 2 genes.
The model file names no subsystems; reactions are grouped by the subsystem or pathway that their identifiers have in BiGG, VMH, KEGG or MetaCyc, so a group may be only a fragment of its pathway.

1. LPS heptose kinase I (LPS core synthesis) (rxn08708_c0)
   ATP + heptosyl-heptosyl-kdo2-lipidA => ADP + 4 H+ + phospho-heptosyl-heptosyl-kdo2-lipidA  (cytosol)

2. heptosyltransferase III (LPS core synthesis) (rxn08712_c0)
   ADP-L-glycero-D-manno-heptose + phospho-heptosyl-heptosyl-kdo2-lipidA => ADP + heptosyl-phospho-heptosyl-heptosyl-kdo2-lipidA  (cytosol)

3. LPS heptose kinase II (LPS core synthesis) (rxn08709_c0)
   ATP + heptosyl-phospho-heptosyl-heptosyl-kdo2-lipidA => ADP + H+ + phospho-heptosyl-phospho-heptosyl-heptosyl-kdo2-lipidA  (cytosol)

4. 3-deoxy-D-manno-octulosonic acid transferase III (LPS core biosynthesis) (rxn08954_c0)
   CMP-KDO + phospho-heptosyl-phospho-heptosyl-heptosyl-kdo2-lipidA => CMP + H+ + kdo-phospho-heptosyl-phospho-heptosyl-heptosyl-kdo2-lipidA  (cytosol)

5. rhamnosyltransferase I (LPS core biosynthesis) (rxn09225_c0)
   4 H+ + dTDP-rhamnose + kdo-phospho-heptosyl-phospho-heptosyl-heptosyl-kdo2-lipidA => dTDP + inner core oligosaccharide lipid A  (cytosol)

6. glucosyltransferase I (LPS core synthesis) (rxn08618_c0)
   UDP-glucose + inner core oligosaccharide lipid A => UDP + 4 H+ + glucosyl-inner core oligosaccharide lipid A  (cytosol)

7. galactosyltransferase I (LPS core synthesis) (rxn08583_c0)
   UDP-glucose + glucosyl-inner core oligosaccharide lipid A => UDP + galactosyl-glucosyl-inner core oligosaccharide lipid A  (cytosol)

8. glucosyltransferase II (LPS core synthesis) (rxn08619_c0)
   UDP-glucose + galactosyl-glucosyl-inner core oligosaccharide lipid A => UDP + glucosyl-galactosyl-glucosyl-inner core oligosaccharide lipid A  (cytosol)

9. glucosyltransferase III (LPS core synthesis) (rxn08620_c0)
   UDP-glucose + glucosyl-galactosyl-glucosyl-inner core oligosaccharide lipid A <=> UDP + glucosyl-glucosyl-galactosyl-glucosyl-inner core oligosaccharide lipid A  (cytosol)
   Genes: HSM_RS05050 and HSM_RS10460

10. heptosyltransferase IV (LPS core synthesis) (rxn08713_c0)
   ADP-L-glycero-D-manno-heptose + glucosyl-glucosyl-galactosyl-glucosyl-inner core oligosaccharide lipid A => ADP + core oligosaccharide lipid A  (cytosol)